AGORA 1.03 Helicobacter cinaedi CCUG 18818: Glyoxylate and dicarboxylate metabolism
Organism: Helicobacter cinaedi CCUG 18818
7 reactions and 5 genes.

1. Formate Dehydrogenase (FDH), EC 1.2.1.2
   Formate + NAD+ → CO2 + NADH  (cytosol)
   Genes: 537971.5.peg.1014 or 537971.5.peg.280

2. Glycolaldehyde Dehydrogenase (GCALDD), EC 1.2.1.21
   glycolaldehyde + H2O + NAD+ → glycolate + 2 H+ + NADH  (cytosol)

3. Glycolate dehydrogenase (NAD) (GLYCLTDxr)
   glycolate + NAD+ ⇌ glyoxylate + H+ + NADH  (cytosol)

4. glyoxalate carboligase (GLXCL), EC 4.1.1.47
   2 glyoxylate + H+ → 2-Hydroxy-3-oxopropanoate + CO2  (cytosol)

5. tartronate semialdehyde reductase (TRSARr), EC 1.1.1, 1.1.1.60
   2-Hydroxy-3-oxopropanoate + H+ + NADH ⇌ D-glycerate + NAD+  (cytosol)

6. Phosphoglycolate Phosphatase (PGLYCP), EC 3.1.3.18
   2-phosphonatoglycolate(3-) + H2O → glycolate + phosphate  (cytosol)
   Genes: 537971.5.peg.1457

7. L(+)-tartrate dehydratase (TARTD), EC 4.2.1.32
   L-tartrate → H2O + Oxaloacetate  (cytosol)
   Genes: 537971.5.peg.1652 and 537971.5.peg.1653

Genes: 537971.5.peg.1014, 537971.5.peg.280, 537971.5.peg.1457, 537971.5.peg.1652, 537971.5.peg.1653